AGORA2 Bifidobacterium longum longum JCM 1217: Tyrosine metabolism
Organism: Bifidobacterium longum longum JCM 1217
3 reactions and 7 genes.

1. Arogenate dehydrogenase (NAD+) (L_AROND), EC 1.3.1.43
   L-Arogenate + NAD+ ⇌ CO2 + NADH + L-tyrosine  (cytosol)
   Genes: 565042.3.1266_22.peg

2. Arogenate dehydrogenase (NADP+) (L_ARONR), EC 1.3.1.78
   L-Arogenate + NADP+ ⇌ CO2 + NADPH + L-tyrosine  (cytosol)
   Genes: 565042.11.peg.1269

3. Tyrosine Transaminase (TYRTA), EC 2.6.1.1, 2.6.1.5, 2.6.1.57, 2.6.1.9
   2-Oxoglutarate + L-tyrosine ⇌ 3-(4-hydroxyphenyl)pyruvate + L-glutamate  (cytosol)
   Genes: 565042.3.12_21.peg or 565042.3.1350_20.peg or 565042.3.1575_21.peg or 565042.3.1805_21.peg or 565042.3.867_16_21.peg or 565042.3.867_16_21.peg

Genes: 565042.3.1266_22.peg, 565042.11.peg.1269, 565042.3.12_21.peg, 565042.3.1350_20.peg, 565042.3.1575_21.peg, 565042.3.1805_21.peg, 565042.3.867_16_21.peg